99656.0 (lanl/friendlyNets): Ubiquinone and other terpenoid-quinone biosynthesis
Organism: [Clostridium] fimetarium
12 reactions and 7 genes.
The model file names no subsystems; reactions are grouped by the subsystem or pathway that their identifiers have in BiGG, VMH, KEGG or MetaCyc, so a group may be only a fragment of its pathway.

reaction | equation | compartment | EC | gene rule | PMID
L-Tyrosine:2-oxoglutarate aminotransferase | 2-Oxoglutarate + L-Tyrosine <-> L-Glutamate + p-hydroxyphenylpyruvate | cytosol | 2.6.1.1, 2.6.1.5, 2.6.1.57 | MCM1406594.1 or MCM1406154.1 | -
chorismate pyruvate-lyase (4-hydroxybenzoate-forming) | Chorismate -> 4-Hydroxybenzoate + Pyruvate | cytosol | 4.1.3.40 | - | -
all-trans-octaprenyl-diphosphate:4-hydroxybenzoate 3-octaprenyltransferase | 4-Hydroxybenzoate + Farnesylfarnesylgeraniol -> 3-Octaprenyl-4-hydroxybenzoate + PPi + H+ | cytosol | 2.5.1.-, 2.5.1.39 | - | -
Chorismate hydroxymutase | Chorismate -> Isochorismate | cytosol | 5.4.4.2, 5.4.99.6 | - | -
2-succinyl-5-enolpyruvyl-6-hydroxy-3-cyclohexene-1-carboxylate synthase | Isochorismate + 2-Oxoglutarate + H+ -> 2-Succinyl-5-enolpyruvyl-6-hydroxy-3-cyclohexene-1-carboxylate + CO2 | cytosol | 2.2.1.9 | MCM1406011.1 | -
2-succinyl-6-hydroxy-2,4-cyclohexadiene-1-carboxylate synthase | 2-Succinyl-5-enolpyruvyl-6-hydroxy-3-cyclohexene-1-carboxylate -> Pyruvate + SHCHC | cytosol | 4.2.99.20 | - | -
(1R,6R)-6-hydroxy-2-succinylcyclohexa-2,4-diene-1-carboxylate hydrolyase (2-succinylbenzoate-forming) | SHCHC -> H2O + Succinylbenzoate | cytosol | 4.2.1.113 | MCM1406013.1 | -
O-Succinylbenzoate:CoA ligase (AMP-forming) | Succinylbenzoate + ATP + CoA -> PPi + AMP + H+ + Succinylbenzoyl-CoA | cytosol | 6.2.1.26 | MCM1406014.1 | -
4-(2-carboxyphenyl)-4-oxobutanoyl-CoA dehydratase (cyclizing) | H+ + Succinylbenzoyl-CoA -> 1,4-Dihydroxy-2-naphthoyl-CoA + H2O | cytosol | 4.1.3.36 | MCM1406012.1 | -
rxn03396 | 2-Octaprenyl-6-methoxyphenol + NADPH + O2 -> H2O + NADP + H+ + 2-Octaprenyl-6-methoxy-1,4-benzoquinone | cytosol | 1.14.13.- | - | -
rxn03397_c0 | 2-Octaprenyl-6-methoxy-1,4-benzoquinone + S-Adenosyl-L-methionine -> 2-Octaprenyl-3-methyl-6-methoxy-1,4-benzoquinone + S-Adenosyl-homocysteine + H+ | cytosol | 2.1.1.201 | MCM1406725.1 | -
2-Octaprenyl-3-methyl-6-methoxy-1,4-benzoquinone ,NADPH2:oxygen oxidoreductase | NADPH + O2 + H+ + 2-Octaprenyl-3-methyl-6-methoxy-1,4-benzoquinone -> 2-Octaprenyl-3-methyl-5-hydroxy-6-methoxy-1,4-benzoquinone + H2O + NADP | cytosol | 1.14.13.- | - | -